One subsystem of MD3 (SystemsBioinformatics/pub-data), a genome-scale metabolic model of Pseudomonas putida KT2440: 9 reactions and 1 gene.

1. Sulfoquinovosyltransferase  (n-C16 0)
   1,2-Diacyl-sn-glycerol (dihexadecanoyl, n-C16:0) + H2O + UDP-6-sulfoquinovose -> H+ + Sulfoquinovosyldiacylglycerol (n-C16 0) + UDP  (cytosol)
   Genes: PP_0778

2. Sulfoquinovosyltransferase  (n-C16 1)
   1,2-Diacyl-sn-glycerol (dihexadec-9-enoyl, n-C16:1) + H2O + UDP-6-sulfoquinovose -> H+ + Sulfoquinovosyldiacylglycerol (n-C16 1) + UDP  (cytosol)
   Genes: PP_0778

3. Sulfoquinovosyltransferase  (n-C18 0)
   1,2-Diacyl-sn-glycerol (dioctadecanoyl, n-C18:0) + H2O + UDP-6-sulfoquinovose -> H+ + Sulfoquinovosyldiacylglycerol (n-C18 0) + UDP  (cytosol)
   Genes: PP_0778

4. Sulfoquinovosyltransferase  (n-C18 1)
   1,2-Diacyl-sn-glycerol (dioctadec-11-enoyl, n-C18:1) + H2O + UDP-6-sulfoquinovose -> H+ + Sulfoquinovosyldiacylglycerol (n-C18 1) + UDP  (cytosol)
   Genes: PP_0778

5. Sulfoquinovosyltransferase  (n-C18 1)
   1,2-Diacyl-sn-glycerol (dioctadec-9-enoyl, n-C18 1) + H2O + UDP-6-sulfoquinovose -> H+ + Sulfoquinovosyldiacylglycerol (n-C18 1) + UDP  (cytosol)
   Genes: PP_0778

6. Sulfoquinovosyltransferase  (n-C18 2)
   1,2-Diacyl-sn-glycerol (dioctadec-9-12-dienoyl, n-C18 2) + H2O + UDP-6-sulfoquinovose -> H+ + Sulfoquinovosyldiacylglycerol (n-C18 2) + UDP  (cytosol)
   Genes: PP_0778

7. Sulfoquinovosyltransferase  (n-C18 3)
   1,2-Diacyl-sn-glycerol (dioctadec-6-9-12-trienoyl, n-C18 3) + H2O + UDP-6-sulfoquinovose -> H+ + Sulfoquinovosyldiacylglycerol (n-C18 3) + UDP  (cytosol)
   Genes: PP_0778

8. Sulfoquinovosyltransferase  (n-C18 3)
   1,2-Diacyl-sn-glycerol (dioctadec-9-12-15-trienoyl, n-C18 3) + H2O + UDP-6-sulfoquinovose -> H+ + Sulfoquinovosyldiacylglycerol (n-C18 3) + UDP  (cytosol)
   Genes: PP_0778

9. Sulfoquinovosyltransferase  (n-C18 4)
   1,2-Diacyl-sn-glycerol (dioctadec-6-9-12-15-tetraenoyl, n-C18 4) + H2O + UDP-6-sulfoquinovose -> H+ + Sulfoquinovosyldiacylglycerol (n-C18 4) + UDP  (cytosol)
   Genes: PP_0778

Subsystem: Sulfolipid Biosynthesis